# Microbial metabolism in diverse environments - Halomonas sp. SH5A2 (part 1 of 2)
KEGG pathway hash01120
Organism: Halomonas sp. SH5A2 (Prokaryotes > Bacteria > other Gammaproteobacteria > Halomonas)
Genes are placed on KEGG's reference pathway by orthology. The organism may not use every step.
Class: Pathway map

Methylcitrate cycle (module M00982, complete in this genome)
1. Oxaloacetate + Propanoyl-CoA <=> 2-Methylcitrate. 2-Methylcitrate + CoA <=> Propanoyl-CoA + Oxaloacetate + H2O (R00931, EC 2.3.3.5). Catalysed by 2-methylcitrate synthase: prpC (HXW73_11345).
2. 2-Methylcitrate <=> 2-Methyl-trans-aconitate. 2-Methylcitrate <=> 2-Methyl-trans-aconitate + H2O (R11263, EC 4.2.1.117). Catalysed by 2-methylcitrate dehydratase (2-methyl-trans-aconitate forming): acnD (HXW73_11340).
3. 2-Methyl-trans-aconitate <=> (Z)-But-2-ene-1,2,3-tricarboxylate (R11264, EC 5.3.3.-). Catalysed by 2-methylaconitate isomerase: prpF (HXW73_11335).
  Alternative to steps 2-3: 2-Methylcitrate <=> (Z)-But-2-ene-1,2,3-tricarboxylate. 2-Methylcitrate <=> (Z)-But-2-ene-1,2,3-tricarboxylate + H2O (R04424, EC 4.2.1.79). Catalysed by 2-methylcitrate dehydratase: HXW73_11330.
4. (Z)-But-2-ene-1,2,3-tricarboxylate <=> (2S,3R)-3-Hydroxybutane-1,2,3-tricarboxylate. (2S,3R)-3-Hydroxybutane-1,2,3-tricarboxylate <=> (Z)-But-2-ene-1,2,3-tricarboxylate + H2O (R04425, EC 4.2.1.99). Catalysed by aconitate hydratase 2 / 2-methylisocitrate dehydratase: acnB (HXW73_09605); aconitate hydratase A / 2-methylisocitrate dehydratase: acnA (HXW73_14955).
5. (2S,3R)-3-Hydroxybutane-1,2,3-tricarboxylate <=> Succinate. (2S,3R)-3-Hydroxybutane-1,2,3-tricarboxylate <=> Pyruvate + Succinate (R00409, EC 4.1.3.30). Catalysed by isocitrate/methylisocitrate lyase: HXW73_05455; methylisocitrate lyase: prpB (HXW73_11350).
6. Succinate <=> Fumarate. Quinone + Succinate <=> Hydroquinone + Fumarate (R02164, EC 1.3.5.1). Catalysed by succinate dehydrogenase flavoprotein subunit: HXW73_11950; succinate dehydrogenase iron-sulfur subunit: HXW73_11945; succinate dehydrogenase cytochrome b subunit: sdhC (HXW73_11960); succinate dehydrogenase membrane anchor subunit: sdhD (HXW73_11955).
7. Fumarate <=> (S)-Malate. (S)-Malate <=> Fumarate + H2O (R01082, EC 4.2.1.2). Catalysed by fumarate hydratase, class I: HXW73_08625; fumarate hydratase, class II: HXW73_09755.
8. (S)-Malate <=> Oxaloacetate. (S)-Malate + NAD+ <=> Oxaloacetate + NADH + H+ (R00342, EC 1.1.1.37). Catalysed by malate dehydrogenase: HXW73_05860.

Ectoine biosynthesis, aspartate => ectoine (module M00033, complete in this genome)
1. L-Aspartate <=> 4-Phospho-L-aspartate. ATP + L-Aspartate <=> ADP + 4-Phospho-L-aspartate (R00480, EC 2.7.2.4). Catalysed by aspartate kinase: HXW73_03620.
2. 4-Phospho-L-aspartate <=> L-Aspartate 4-semialdehyde. L-Aspartate 4-semialdehyde + Orthophosphate + NADP+ <=> 4-Phospho-L-aspartate + NADPH + H+ (R02291, EC 1.2.1.11). Catalysed by aspartate-semialdehyde dehydrogenase: asd (HXW73_09895).
3. L-Aspartate 4-semialdehyde <=> L-2,4-Diaminobutanoate. L-Glutamate + L-Aspartate 4-semialdehyde <=> 2-Oxoglutarate + L-2,4-Diaminobutanoate (R06977, EC 2.6.1.76). Catalysed by diaminobutyrate-2-oxoglutarate transaminase: ectB (HXW73_08780); L-2,4-diaminobutyrate transaminase: HXW73_13830.
4. L-2,4-Diaminobutanoate <=> N(gamma)-Acetyldiaminobutyrate. L-2,4-Diaminobutanoate + Acetyl-CoA <=> N(gamma)-Acetyldiaminobutyrate + CoA (R06978, EC 2.3.1.178). Catalysed by L-2,4-diaminobutyric acid acetyltransferase: ectA (HXW73_08775).
5. N(gamma)-Acetyldiaminobutyrate <=> Ectoine. N(gamma)-Acetyldiaminobutyrate <=> H2O + Ectoine (R06979, EC 4.2.1.108). Catalysed by L-ectoine synthase: HXW73_08785.

Pentose phosphate pathway, non-oxidative phase, fructose-6P => ribose-5P (module M00007, complete in this genome)
1. D-Fructose 6-phosphate + D-Glyceraldehyde 3-phosphate <=> D-Erythrose 4-phosphate + D-Xylulose 5-phosphate (R01067, EC 2.2.1.1). Catalysed by transketolase: tkt (HXW73_01710).
2. D-Erythrose 4-phosphate + D-Fructose 6-phosphate <=> Sedoheptulose 7-phosphate + D-Glyceraldehyde 3-phosphate. Sedoheptulose 7-phosphate + D-Glyceraldehyde 3-phosphate <=> D-Erythrose 4-phosphate + D-Fructose 6-phosphate (R08575, EC 2.2.1.2). Catalysed by transaldolase: tal (HXW73_12120).
3. Sedoheptulose 7-phosphate + D-Glyceraldehyde 3-phosphate <=> D-Ribose 5-phosphate + D-Xylulose 5-phosphate (R01641, EC 2.2.1.1). Catalysed by transketolase: tkt.
4. D-Xylulose 5-phosphate <=> D-Ribulose 5-phosphate. D-Ribulose 5-phosphate <=> D-Xylulose 5-phosphate (R01529, EC 5.1.3.1). Catalysed by ribulose-phosphate 3-epimerase: rpe (HXW73_11445).
5. D-Ribulose 5-phosphate <=> D-Ribose 5-phosphate. D-Ribose 5-phosphate <=> D-Ribulose 5-phosphate (R01056, EC 5.3.1.6). Catalysed by ribose 5-phosphate isomerase A: rpiA (HXW73_00160).

Entner-Doudoroff pathway, glucose-6P => glyceraldehyde-3P + pyruvate (module M00008, complete in this genome)
1. beta-D-Glucose 6-phosphate <=> D-Glucono-1,5-lactone 6-phosphate. beta-D-Glucose 6-phosphate + NADP+ <=> D-Glucono-1,5-lactone 6-phosphate + NADPH + H+ (R02736, EC 1.1.1.363, 1.1.1.49). Catalysed by glucose-6-phosphate 1-dehydrogenase: zwf (HXW73_10665).
2. D-Glucono-1,5-lactone 6-phosphate <=> 6-Phospho-D-gluconate. D-Glucono-1,5-lactone 6-phosphate + H2O <=> 6-Phospho-D-gluconate (R02035, EC 3.1.1.31). Catalysed by 6-phosphogluconolactonase: pgl (HXW73_10660).
3. 6-Phospho-D-gluconate <=> 2-Dehydro-3-deoxy-6-phospho-D-gluconate. 6-Phospho-D-gluconate <=> 2-Dehydro-3-deoxy-6-phospho-D-gluconate + H2O (R02036, EC 4.2.1.12). Catalysed by phosphogluconate dehydratase: HXW73_10585.
4. 2-Dehydro-3-deoxy-6-phospho-D-gluconate <=> D-Glyceraldehyde 3-phosphate + Pyruvate (R05605, EC 4.1.2.14). Catalysed by 2-dehydro-3-deoxyphosphogluconate aldolase / (4S)-4-hydroxy-2-oxoglutarate aldolase: HXW73_10655.

Ectoine degradation, ectoine => aspartate (module M00919, complete in this genome)
1. Ectoine <=> N(alpha)-Acetyl-L-2,4-diaminobutyrate. Ectoine + H2O <=> N(alpha)-Acetyl-L-2,4-diaminobutyrate (R09800, EC 3.5.4.44). Catalysed by ectoine hydrolase: doeA (HXW73_13880).
2. N(alpha)-Acetyl-L-2,4-diaminobutyrate <=> L-2,4-Diaminobutanoate. N(alpha)-Acetyl-L-2,4-diaminobutyrate + H2O <=> L-2,4-Diaminobutanoate + Acetate (R09801, EC 3.5.1.125). Catalysed by N2-acetyl-L-2,4-diaminobutanoate deacetylase: doeB (HXW73_13875).
3. L-2,4-Diaminobutanoate <=> L-Aspartate 4-semialdehyde. Reaction R06977 (ectB, HXW73_13830), as in step 3 of module M00033.
4. L-Aspartate 4-semialdehyde <=> L-Aspartate. L-Aspartate 4-semialdehyde + NAD+ + H2O <=> L-Aspartate + NADH + H+ (R09805, EC 1.2.1.-). Catalysed by aspartate-semialdehyde dehydrogenase: HXW73_13835.

Dissimilatory nitrate reduction, nitrate => ammonia (module M00530, complete in this genome)
1. Nitrate <=> Nitrite. Nitrite + Acceptor + H2O <=> Nitrate + Reduced acceptor (R00798, EC 1.7.99.-). Catalysed by nitrate reductase / nitrite oxidoreductase, alpha subunit: HXW73_08330; nitrate reductase / nitrite oxidoreductase, beta subunit: narH (HXW73_08335); assimilatory nitrate reductase catalytic subunit: HXW73_12785; nitrate reductase gamma subunit: narI (HXW73_08345). Alternatively: Nitrate + Hydroquinone <=> Nitrite + Quinone + H2O (R09497, EC 1.7.5.1). Catalysed by nitrate reductase / nitrite oxidoreductase, alpha subunit: HXW73_08330; nitrate reductase / nitrite oxidoreductase, beta subunit: narH; nitrate reductase gamma subunit: narI.
2. Nitrite <=> Ammonia. Ammonia + 3 NAD+ + 2 H2O <=> Nitrite + 3 NADH + 3 H+ (R00787, EC 1.7.1.15, 1.7.1.4). Catalysed by nitrite reductase (NADH) large subunit: nirB (HXW73_12795); nitrite reductase (NADH) small subunit: nirD (HXW73_12800); nitrite reductase [NAD(P)H] large subunit: HXW73_12790.

Phosphate acetyltransferase-acetate kinase pathway, acetyl-CoA => acetate (module M00579, complete in this genome)
1. Acetyl-CoA <=> Acetyl phosphate. Acetyl-CoA + Orthophosphate <=> CoA + Acetyl phosphate (R00230, EC 2.3.1.8). Catalysed by phosphate acetyltransferase: pta (HXW73_12540).
2. Acetyl phosphate <=> Acetate. ATP + Acetate <=> ADP + Acetyl phosphate (R00315, EC 2.7.2.1). Catalysed by acetate kinase: HXW73_12535.

Pentose phosphate pathway (Pentose phosphate cycle) (module M00004, partly present)
1. beta-D-Glucose 6-phosphate <=> D-Glucono-1,5-lactone 6-phosphate. Reaction R02736 (zwf), as in step 1 of module M00008. Alternatively: beta-D-Glucose 6-phosphate + NAD+ <=> D-Glucono-1,5-lactone 6-phosphate + NADH + H+ (R10907, EC 1.1.1.363). Catalysed by glucose-6-phosphate 1-dehydrogenase: zwf.
2. D-Glucono-1,5-lactone 6-phosphate <=> 6-Phospho-D-gluconate. Reaction R02035 (pgl), as in step 2 of module M00008.
3. 6-Phospho-D-gluconate <=> D-Ribulose 5-phosphate. Reaction R01528 or R10221. No gene is listed for this step.
4. D-Ribulose 5-phosphate <=> D-Xylulose 5-phosphate. Reaction R01529 (rpe), as in step 4 of module M00007.
5. From the product of step 3: D-Ribulose 5-phosphate <=> D-Ribose 5-phosphate. Reaction R01056 (rpiA), as in step 5 of module M00007.
6. D-Ribose 5-phosphate + D-Xylulose 5-phosphate <=> Sedoheptulose 7-phosphate + D-Glyceraldehyde 3-phosphate. Reaction R01641 (tkt), as in step 3 of module M00007.
7. Sedoheptulose 7-phosphate + D-Glyceraldehyde 3-phosphate <=> D-Erythrose 4-phosphate + D-Fructose 6-phosphate. Reaction R08575 (tal), as in step 2 of module M00007.
8. D-Erythrose 4-phosphate + D-Xylulose 5-phosphate <=> D-Fructose 6-phosphate + D-Glyceraldehyde 3-phosphate. Reaction R01067 (tkt), as in step 1 of module M00007.
9. D-Fructose 6-phosphate <=> alpha-D-Glucose 6-phosphate. alpha-D-Glucose 6-phosphate <=> D-Fructose 6-phosphate (R13199, EC 5.3.1.9). Catalysed by glucose-6-phosphate isomerase: pgi (HXW73_06210), pgi (HXW73_10740).
10. alpha-D-Glucose 6-phosphate <=> beta-D-Glucose 6-phosphate (R02739, EC 5.1.3.15, 5.3.1.9). Catalysed by glucose-6-phosphate 1-epimerase: HXW73_11840; glucose-6-phosphate isomerase: pgi.

Reductive pentose phosphate cycle (Calvin cycle) (module M00165, partly present)
1. CO2 + D-Ribulose 1,5-bisphosphate <=> 3-Phospho-D-glycerate. Reaction R00024. No gene is listed for this step.
2. 3-Phospho-D-glycerate <=> 3-Phospho-D-glyceroyl phosphate. ATP + 3-Phospho-D-glycerate <=> ADP + 3-Phospho-D-glyceroyl phosphate (R01512, EC 2.7.2.3). Catalysed by phosphoglycerate kinase: HXW73_01690.
3. 3-Phospho-D-glyceroyl phosphate <=> D-Glyceraldehyde 3-phosphate. D-Glyceraldehyde 3-phosphate + Orthophosphate + NAD+ <=> 3-Phospho-D-glyceroyl phosphate + NADH + H+ (R01061, EC 1.2.1.12). Catalysed by glyceraldehyde 3-phosphate dehydrogenase (phosphorylating): HXW73_10105, gap (HXW73_10705).
4. D-Glyceraldehyde 3-phosphate <=> Glycerone phosphate (R01015, EC 5.3.1.1). Catalysed by triosephosphate isomerase (TIM): HXW73_01470.
5. D-Glyceraldehyde 3-phosphate + Glycerone phosphate <=> D-Fructose 1,6-bisphosphate. D-Fructose 1,6-bisphosphate <=> Glycerone phosphate + D-Glyceraldehyde 3-phosphate (R01068, EC 4.1.2.13). Catalysed by fructose-bisphosphate aldolase, class II: HXW73_01685; fructose-bisphosphate aldolase, class I: HXW73_15675.
6. D-Fructose 1,6-bisphosphate <=> D-Fructose 6-phosphate. Reaction R00762. No gene is listed for this step.
7. D-Fructose 6-phosphate + D-Glyceraldehyde 3-phosphate <=> D-Erythrose 4-phosphate + D-Xylulose 5-phosphate. Reaction R01067 (tkt), as in step 1 of module M00007.
8. D-Erythrose 4-phosphate + Glycerone phosphate <=> Sedoheptulose 1,7-bisphosphate. Sedoheptulose 1,7-bisphosphate <=> Glycerone phosphate + D-Erythrose 4-phosphate (R01829, EC 4.1.2.13). Catalysed by fructose-bisphosphate aldolase, class II: HXW73_01685; fructose-bisphosphate aldolase, class I: HXW73_15675.
9. From the product of step 7: D-Erythrose 4-phosphate + D-Fructose 6-phosphate <=> Sedoheptulose 7-phosphate + D-Glyceraldehyde 3-phosphate. Reaction R08575 (tal), as in step 2 of module M00007.
10. From the product of step 8: Sedoheptulose 1,7-bisphosphate <=> Sedoheptulose 7-phosphate. Reaction R01845. No gene is listed for this step.
11. Sedoheptulose 7-phosphate + D-Glyceraldehyde 3-phosphate <=> D-Ribose 5-phosphate + D-Xylulose 5-phosphate. Reaction R01641 (tkt), as in step 3 of module M00007.
12. D-Ribose 5-phosphate <=> D-Ribulose 5-phosphate. Reaction R01056 (rpiA), as in step 5 of module M00007.
13. From the product of step 11: D-Xylulose 5-phosphate <=> D-Ribulose 5-phosphate. Reaction R01529 (rpe), as in step 4 of module M00007.
14. D-Ribulose 5-phosphate <=> D-Ribulose 1,5-bisphosphate. Reaction R01523. No gene is listed for this step.

Reductive citrate cycle (Arnon-Buchanan cycle) (module M00173, partly present)
1. Acetyl-CoA <=> Pyruvate. Reaction R01196 or R10866. No gene is listed for this step.
2. Pyruvate <=> Phosphoenolpyruvate. ATP + Pyruvate + H2O <=> AMP + Phosphoenolpyruvate + Orthophosphate (R00199, EC 2.7.9.2). Catalysed by pyruvate, water dikinase: ppsA (HXW73_09625).
3. Phosphoenolpyruvate <=> Oxaloacetate. Orthophosphate + Oxaloacetate <=> H2O + Phosphoenolpyruvate + CO2 (R00345, EC 4.1.1.31). Catalysed by phosphoenolpyruvate carboxylase: ppc (HXW73_07160).
4. Oxaloacetate <=> (S)-Malate. Reaction R00342 (HXW73_05860), as in step 8 of module M00982.
5. (S)-Malate <=> Fumarate. Reaction R01082 (HXW73_08625, HXW73_09755), as in step 7 of module M00982.
6. Fumarate <=> Succinate. Reaction R02164 (HXW73_11950, HXW73_11945, sdhC, sdhD), as in step 6 of module M00982.
7. Succinate <=> Succinyl-CoA. ATP + Succinate + CoA <=> ADP + Orthophosphate + Succinyl-CoA (R00405, EC 6.2.1.5). Catalysed by succinyl-CoA synthetase alpha subunit: sucD (HXW73_11920); succinyl-CoA synthetase beta subunit: sucC (HXW73_11925).
8. Succinyl-CoA <=> 2-Oxoglutarate. Reaction R01197. No gene is listed for this step.
9. 2-Oxoglutarate <=> Isocitrate. Isocitrate + NADP+ <=> 2-Oxoglutarate + CO2 + NADPH + H+ (R00267, EC 1.1.1.42). Catalysed by isocitrate dehydrogenase: HXW73_05495.
10. Isocitrate <=> cis-Aconitate. Isocitrate <=> cis-Aconitate + H2O (R01900, EC 4.2.1.3). Catalysed by aconitate hydratase: acnA, HXW73_16475; aconitate hydratase 2 / 2-methylisocitrate dehydratase: acnB.
11. cis-Aconitate <=> Citrate. Citrate <=> cis-Aconitate + H2O (R01325, EC 4.2.1.3). Catalysed by aconitate hydratase: acnA, HXW73_16475; aconitate hydratase 2 / 2-methylisocitrate dehydratase: acnB.
12. Citrate <=> (3S)-Citryl-CoA. Reaction R01322. No gene is listed for this step.
13. (3S)-Citryl-CoA <=> Oxaloacetate + Acetyl-CoA. Reaction R00354. No gene is listed for this step.

Lysine degradation, bacteria, L-lysine => glutarate => succinate/acetyl-CoA (module M00957, partly present)
1. L-Lysine <=> 5-Aminopentanamide. Reaction R00449. No gene is listed for this step.
2. 5-Aminopentanamide <=> 5-Aminopentanoate. Reaction R02273. No gene is listed for this step.
3. 5-Aminopentanoate <=> 5-Oxopentanoate. 5-Aminopentanoate + 2-Oxoglutarate <=> 5-Oxopentanoate + L-Glutamate (R02274, EC 2.6.1.48). Catalysed by 4-aminobutyrate aminotransferase / (S)-3-amino-2-methylpropionate transaminase / 5-aminovalerate transaminase: gabT (HXW73_03470).
4. 5-Oxopentanoate <=> Glutarate. 5-Oxopentanoate + NAD+ + H2O <=> Glutarate + NADH + H+ (R02401, EC 1.2.1.20). Catalysed by succinate-semialdehyde dehydrogenase / glutarate-semialdehyde dehydrogenase: HXW73_04035, HXW73_07395, HXW73_08000, HXW73_15865.
5. Glutarate + 2-Oxoglutarate <=> (S)-2-Hydroxyglutarate + Succinate. Reaction R12216. No gene is listed for this step.
6. (S)-2-Hydroxyglutarate <=> 2-Oxoglutarate. (S)-2-Hydroxyglutarate + Quinone <=> 2-Oxoglutarate + Hydroquinone (R12217, EC 1.1.5.13). Catalysed by (S)-2-hydroxyglutarate dehydrogenase: lhgO (HXW73_03500).
7. From the product of step 4: Glutarate <=> Glutaryl-CoA. Glutarate + Succinyl-CoA <=> Glutaryl-CoA + Succinate (R13035, EC 2.8.3.-). Catalysed by glutaryl-CoA transferase: HXW73_03485.
8. Glutaryl-CoA <=> Crotonoyl-CoA. Glutaryl-CoA + Electron-transferring flavoprotein <=> Crotonoyl-CoA + Reduced electron-transferring flavoprotein + CO2 (R02488, EC 1.3.8.6). Catalysed by glutaryl-CoA dehydrogenase: HXW73_03490, HXW73_17155.
9. Crotonoyl-CoA <=> (S)-3-Hydroxybutanoyl-CoA. (S)-3-Hydroxybutanoyl-CoA <=> Crotonoyl-CoA + H2O (R03026, EC 4.2.1.17). Catalysed by 3-hydroxyacyl-CoA dehydrogenase / enoyl-CoA hydratase / 3-hydroxybutyryl-CoA epimerase / enoyl-CoA isomerase: fadB (HXW73_10945).
10. (S)-3-Hydroxybutanoyl-CoA <=> Acetoacetyl-CoA. (S)-3-Hydroxybutanoyl-CoA + NAD+ <=> Acetoacetyl-CoA + NADH + H+ (R01975, EC 1.1.1.35). Catalysed by 3-hydroxyacyl-CoA dehydrogenase / enoyl-CoA hydratase / 3-hydroxybutyryl-CoA epimerase / enoyl-CoA isomerase: fadB; 3-hydroxyacyl-CoA dehydrogenase: HXW73_17180.
11. Acetoacetyl-CoA <=> Acetyl-CoA. 2 Acetyl-CoA <=> CoA + Acetoacetyl-CoA (R00238, EC 2.3.1.16, 2.3.1.9). Catalysed by acetyl-CoA C-acetyltransferase: HXW73_01530, bktB (HXW73_10980), HXW73_11065; acetyl-CoA acyltransferase: fadA (HXW73_10940).

Formaldehyde assimilation, serine pathway (module M00346, partly present)
1. Glycine <=> L-Serine. 5,10-Methylenetetrahydrofolate + Glycine + H2O <=> Tetrahydrofolate + L-Serine (R00945, EC 2.1.2.1). Catalysed by glycine hydroxymethyltransferase: HXW73_05075, HXW73_15770.
2. L-Serine <=> Hydroxypyruvate. Reaction R00588. No gene is listed for this step.
3. Hydroxypyruvate <=> D-Glycerate. D-Glycerate + NAD+ <=> Hydroxypyruvate + NADH + H+ (R01388, EC 1.1.1.29, 1.1.1.81). Catalysed by glycerate dehydrogenase: HXW73_08655; glyoxylate/hydroxypyruvate reductase: HXW73_13910.
4. D-Glycerate <=> 2-Phospho-D-glycerate. D-Glycerate + ATP <=> 2-Phospho-D-glycerate + ADP (R08572, EC 2.7.1.165). Catalysed by glycerate 2-kinase: HXW73_14680.
5. 2-Phospho-D-glycerate <=> Phosphoenolpyruvate. 2-Phospho-D-glycerate <=> Phosphoenolpyruvate + H2O (R00658, EC 4.2.1.11). Catalysed by enolase 1/2/3: eno (HXW73_03585).
6. Phosphoenolpyruvate <=> Oxaloacetate. Reaction R00345 (ppc), as in step 3 of module M00173.
7. Oxaloacetate <=> (S)-Malate. Reaction R00342 (HXW73_05860), as in step 8 of module M00982.
8. (S)-Malate <=> L-Malyl-CoA. Reaction R01256. No gene is listed for this step.
9. L-Malyl-CoA <=> Glyoxylate. Reaction R00473. No gene is listed for this step.
10. Glyoxylate <=> Glycine. Reaction R00588. No gene is listed for this step.

Assimilatory sulfate reduction, sulfate => H2S (module M00176, partly present)
1. Sulfate <=> Adenylyl sulfate. ATP + Sulfate <=> Diphosphate + Adenylyl sulfate (R00529, EC 2.7.7.4). Catalysed by bifunctional enzyme CysN/CysC: cysN (HXW73_05190); sulfate adenylyltransferase subunit 1: cysN (HXW73_06135); sulfate adenylyltransferase subunit 2: cysD (HXW73_05180), cysD (HXW73_06130).
2. Adenylyl sulfate <=> 3'-Phosphoadenylyl sulfate. ATP + Adenylyl sulfate <=> ADP + 3'-Phosphoadenylyl sulfate (R00509, EC 2.7.1.25). Catalysed by bifunctional enzyme CysN/CysC: cysN.
3. 3'-Phosphoadenylyl sulfate <=> Sulfite. Thioredoxin + 3'-Phosphoadenylyl sulfate <=> Thioredoxin disulfide + Sulfite + Adenosine 3',5'-bisphosphate (R02021, EC 1.8.4.8). Catalysed by phosphoadenosine phosphosulfate reductase: HXW73_11365.
4. Sulfite <=> Hydrogen sulfide. Hydrogen sulfide + 3 NADP+ + 3 H2O <=> Sulfite + 3 NADPH + 3 H+ (R00858, EC 1.8.1.2). Catalysed by sulfite reductase (NADPH) hemoprotein beta-component: HXW73_08855.

Dimethylsulfoniopropionate (DMSP) degradation, demethylation pathway, DMSP => methanethiol (module M00990, partly present)
1. S,S-Dimethyl-beta-propiothetin <=> 3-(Methylthio)propanoate. Reaction R10333. No gene is listed for this step.
2. 3-(Methylthio)propanoate <=> 3-(Methylthio)propanoyl-CoA. ATP + 3-(Methylthio)propanoate + CoA <=> AMP + Diphosphate + 3-(Methylthio)propanoyl-CoA (R10820, EC 6.2.1.44). Catalysed by 3-(methylthio)propionyl---CoA ligase: HXW73_12275.
3. 3-(Methylthio)propanoyl-CoA <=> 3-(Methylthio)acryloyl-CoA. 3-(Methylthio)propanoyl-CoA + Acceptor <=> 3-(Methylthio)acryloyl-CoA + Reduced acceptor (R11130, EC 1.3.99.41). Catalysed by 3-(methylsulfanyl)propanoyl-CoA dehydrogenase: HXW73_11045, HXW73_12280.
4. 3-(Methylthio)acryloyl-CoA <=> Methanethiol + Acetaldehyde. Reaction R10936. No gene is listed for this step.

Further reactions
  Acetyl-CoA <=> Malonyl-CoA. ATP + Acetyl-CoA + HCO3- <=> ADP + Orthophosphate + Malonyl-CoA (R00742, EC 6.4.1.2). Catalysed by acetyl-CoA carboxylase, biotin carboxylase subunit: accC (HXW73_08025); acetyl-CoA carboxylase carboxyl transferase subunit alpha: HXW73_02545; acetyl-CoA carboxylase carboxyl transferase subunit beta: HXW73_09865; acetyl-CoA carboxylase biotin carboxyl carrier protein: HXW73_08030.
  3-Hydroxypropionyl-CoA <=> Propenoyl-CoA. 3-Hydroxypropionyl-CoA <=> Propenoyl-CoA + H2O (R03045, EC 4.2.1.17). Catalysed by 3-hydroxyacyl-CoA dehydrogenase / enoyl-CoA hydratase / 3-hydroxybutyryl-CoA epimerase / enoyl-CoA isomerase: fadB.
  Acetoacetyl-CoA <=> (R)-3-Hydroxybutanoyl-CoA. (R)-3-Hydroxybutanoyl-CoA + NADP+ <=> Acetoacetyl-CoA + NADPH + H+ (R01977, EC 1.1.1.36). Catalysed by acetoacetyl-CoA reductase: phbB (HXW73_02145).
  Oxaloacetate + Acetyl-CoA <=> Citrate. Citrate + CoA <=> Acetyl-CoA + H2O + Oxaloacetate (R00351, EC 2.3.3.1, 2.3.3.5). Catalysed by citrate synthase: gltA (HXW73_11965); 2-methylcitrate synthase: prpC.
  Isocitrate <=> Oxalosuccinate. Isocitrate + NADP+ <=> Oxalosuccinate + NADPH + H+ (R01899, EC 1.1.1.42). Catalysed by isocitrate dehydrogenase: HXW73_05495.
  Oxalosuccinate <=> 2-Oxoglutarate. Oxalosuccinate <=> 2-Oxoglutarate + CO2 (R00268, EC 1.1.1.42). Catalysed by isocitrate dehydrogenase: HXW73_05495.
  2-Oxoglutarate <=> L-Glutamate. L-Glutamate + NADP+ + H2O <=> 2-Oxoglutarate + Ammonia + NADPH + H+ (R00248, EC 1.4.1.13). Catalysed by glutamate synthase (NADPH) large chain: gltB (HXW73_03565); glutamate synthase (NADPH) small chain: HXW73_03570.
  L-Lysine <=> D-Lysine (R00460, EC 5.1.1.10). Catalysed by amino-acid racemase: HXW73_10320.
  D-Lysine <=> 6-Amino-2-oxohexanoate (R13034). Catalysed by D-lysine oxidase: HXW73_08580.
  2-Oxoadipate <=> (R)-2-Hydroxyglutarate. 2-Oxoadipate + Oxygen <=> (R)-2-Hydroxyglutarate + CO2 (R13011, EC 1.13.11.93). Catalysed by 2-oxoadipate dioxygenase/decarboxylase: HXW73_17265.
  (R)-2-Hydroxyglutarate <=> 2-Oxoglutarate (R13036, EC 1.1.-.-). Catalysed by (R)-2-hydroxyglutarate dehydrogenase: HXW73_11400.
  2-(1,2-Epoxy-1,2-dihydrophenyl)acetyl-CoA <=> 2-Oxepin-2(3H)-ylideneacetyl-CoA (R09837, EC 5.3.3.18). Catalysed by 2-(1,2-epoxy-1,2-dihydrophenyl)acetyl-CoA isomerase: HXW73_17195.
  3-Oxo-5,6-dehydrosuberyl-CoA <=> 5-Carboxy-2-pentenoyl-CoA. 3-Oxo-5,6-dehydrosuberyl-CoA + CoA <=> 5-Carboxy-2-pentenoyl-CoA + Acetyl-CoA (R09839, EC 2.3.1.223). Catalysed by 2-(1,2-epoxy-1,2-dihydrophenyl)acetyl-CoA isomerase: HXW73_17195.
  5-Carboxy-2-pentenoyl-CoA <=> (3S)-3-Hydroxyadipyl-CoA. 5-Carboxy-2-pentenoyl-CoA + H2O <=> (3S)-3-Hydroxyadipyl-CoA (R06942, EC 4.2.1.17). Catalysed by 3-hydroxyacyl-CoA dehydrogenase / enoyl-CoA hydratase / 3-hydroxybutyryl-CoA epimerase / enoyl-CoA isomerase: fadB.
  (3S)-3-Hydroxyadipyl-CoA <=> 3-Oxoadipyl-CoA. (3S)-3-Hydroxyadipyl-CoA + NAD+ <=> 3-Oxoadipyl-CoA + NADH + H+ (R06941, EC 1.1.1.157, 1.1.1.35). Catalysed by 3-hydroxybutyryl-CoA dehydrogenase: HXW73_12270, HXW73_17235; 3-hydroxyacyl-CoA dehydrogenase / enoyl-CoA hydratase / 3-hydroxybutyryl-CoA epimerase / enoyl-CoA isomerase: fadB.
  3-Oxoadipyl-CoA <=> Succinyl-CoA. Succinyl-CoA + Acetyl-CoA <=> CoA + 3-Oxoadipyl-CoA (R00829, EC 2.3.1.16). Catalysed by acetyl-CoA acyltransferase: fadA.
  Acetate <=> Acetyl-CoA. ATP + Acetate + CoA <=> AMP + Diphosphate + Acetyl-CoA (R00235, EC 6.2.1.1). Catalysed by acetyl-CoA synthetase: HXW73_11055, acs (HXW73_14280).
  10-Formyltetrahydrofolate <=> 5,10-Methenyltetrahydrofolate. 5,10-Methenyltetrahydrofolate + H2O <=> 10-Formyltetrahydrofolate + H+ (R01655, EC 3.5.4.9). Catalysed by methylenetetrahydrofolate dehydrogenase (NADP+) / methenyltetrahydrofolate cyclohydrolase: folD (HXW73_02690), folD (HXW73_08550).
  5,10-Methenyltetrahydrofolate <=> 5,10-Methylenetetrahydrofolate. 5,10-Methylenetetrahydrofolate + NADP+ <=> 5,10-Methenyltetrahydrofolate + NADPH (R01220, EC 1.5.1.5). Catalysed by methylenetetrahydrofolate dehydrogenase (NADP+) / methenyltetrahydrofolate cyclohydrolase: folD.
  5,10-Methylenetetrahydrofolate <=> 5-Methyltetrahydrofolate. 5-Methyltetrahydrofolate + NAD+ <=> 5,10-Methylenetetrahydrofolate + NADH + H+ (R07168, EC 1.5.1.54). Catalysed by methylenetetrahydrofolate reductase (NADH): metF (HXW73_01745).
  (2R)-3-Sulfolactate <=> 3-Sulfopyruvate. (2R)-3-Sulfolactate + NAD+ <=> 3-Sulfopyruvate + NADH + H+ (R07136, EC 1.1.1.37). Catalysed by malate dehydrogenase: HXW73_05860.
  D-Galactonate <=> 2-Dehydro-3-deoxy-D-galactonate. D-Galactonate <=> 2-Dehydro-3-deoxy-D-galactonate + H2O (R03033, EC 4.2.1.6). Catalysed by galactonate dehydratase: dgoD (HXW73_10635).
  3-Oxopropanoate <=> Acetyl-CoA. 3-Oxopropanoate + CoA + NAD+ <=> Acetyl-CoA + CO2 + NADH + H+ (R00705, EC 1.2.1.18, 1.2.1.27). Catalysed by malonate-semialdehyde dehydrogenase (acetylating) / methylmalonate-semialdehyde dehydrogenase: HXW73_04050, HXW73_04370, HXW73_15690.
  3-Oxopropanoate <=> Acetyl-CoA. 3-Oxopropanoate + CoA + NADP+ <=> Acetyl-CoA + CO2 + NADPH + H+ (R00706, EC 1.2.1.18). Catalysed by malonate-semialdehyde dehydrogenase (acetylating) / methylmalonate-semialdehyde dehydrogenase: HXW73_04050, HXW73_04370, HXW73_15690.
  D-Fructose 6-phosphate <=> D-Fructose 1,6-bisphosphate. ATP + D-Fructose 6-phosphate <=> ADP + D-Fructose 1,6-bisphosphate (R00756, EC 2.7.1.11). Catalysed by ATP-dependent phosphofructokinase / diphosphate-dependent phosphofructokinase: HXW73_08050.
  Oxaloacetate <=> Phosphoenolpyruvate. ATP + Oxaloacetate <=> ADP + Phosphoenolpyruvate + CO2 (R00341, EC 4.1.1.49). Catalysed by phosphoenolpyruvate carboxykinase (ATP): HXW73_05820.
  (S)-Malate <=> Pyruvate + CO2. (S)-Malate + NADP+ <=> Pyruvate + CO2 + NADPH + H+ (R00216, EC 1.1.1.40). Catalysed by malate dehydrogenase (oxaloacetate-decarboxylating)(NADP+): HXW73_14435.
  Nitrite <=> Ammonia. Ammonia + 3 NADP+ + 2 H2O <=> Nitrite + 3 NADPH + 3 H+ (R00789, EC 1.7.1.4). Catalysed by nitrite reductase [NAD(P)H] large subunit: HXW73_12790.
  Acetaldehyde <=> Acetate. Acetaldehyde + NAD+ + H2O <=> Acetate + NADH + H+ (R00710, EC 1.2.1.3). Catalysed by aldehyde dehydrogenase (NAD+): HXW73_05385.
  Acetate <=> Acetyl-CoA. ATP + Acetate + CoA <=> ADP + Acetyl-CoA + Orthophosphate (R00229, EC 6.2.1.13). Catalysed by acetate---CoA ligase (ADP-forming): HXW73_07785.
  Acetaldehyde <=> Acetate. Acetaldehyde + NADP+ + H2O <=> Acetate + NADPH + H+ (R00711, EC 1.2.1.-). Catalysed by aldehyde dehydrogenase: HXW73_14000.
  Glycolate <=> Glyoxylate. Glycolate + NADP+ <=> Glyoxylate + NADPH + H+ (R00465, EC 1.1.1.79). Catalysed by glyoxylate/hydroxypyruvate reductase: HXW73_13910.
  Glycolate <=> Glyoxylate. Glycolate + Oxygen <=> Glyoxylate + Hydrogen peroxide (R00475, EC 1.1.3.15). Catalysed by glycolate dehydrogenase FAD-linked subunit: glcD (HXW73_14180); glycolate dehydrogenase FAD-binding subunit: glcE (HXW73_14185); glycolate dehydrogenase iron-sulfur subunit: glcF (HXW73_14190).
  Glycolate <=> Glyoxylate. Glycolate + Acceptor <=> Glyoxylate + Reduced acceptor (R00476, EC 1.1.99.14). Catalysed by glycolate dehydrogenase FAD-linked subunit: glcD; glycolate dehydrogenase FAD-binding subunit: glcE; glycolate dehydrogenase iron-sulfur subunit: glcF.
  Glycolate <=> Glyoxylate. Glycolate + NAD+ <=> Glyoxylate + NADH + H+ (R00717, EC 1.1.1.29). Catalysed by glycerate dehydrogenase: HXW73_08655.
  (S)-Malate <=> Glyoxylate. (S)-Malate + CoA <=> Acetyl-CoA + H2O + Glyoxylate (R00472, EC 2.3.3.9). Catalysed by malate synthase: HXW73_16835.
  Pyruvate <=> Phosphoenolpyruvate. ATP + Pyruvate <=> ADP + Phosphoenolpyruvate (R00200, EC 2.7.1.40). Catalysed by pyruvate kinase: pyk (HXW73_10710), pyk (HXW73_14085).
  Pyruvate <=> Acetyl-CoA. Pyruvate + CoA + NAD+ <=> Acetyl-CoA + CO2 + NADH + H+ (R00209, EC 1.2.1.104). Catalysed by pyruvate dehydrogenase E1 component: aceE (HXW73_14320); dihydrolipoyl dehydrogenase: lpdA (HXW73_11930); pyruvate dehydrogenase E2 component (dihydrolipoyllysine-residue acetyltransferase): aceF (HXW73_14315).
  Pyruvate + Succinate semialdehyde <=> 2,4-Dihydroxyhept-2-enedioate. Succinate semialdehyde + Pyruvate <=> 2,4-Dihydroxyhept-2-enedioate (R01647, EC 4.1.2.52). Catalysed by 4-hydroxy-2-oxoheptanedioate aldolase: hpaI (HXW73_15320).
  Succinate semialdehyde <=> Succinate. Succinate semialdehyde + NAD+ + H2O <=> Succinate + NADH + H+ (R00713, EC 1.2.1.16). Catalysed by succinate-semialdehyde dehydrogenase / glutarate-semialdehyde dehydrogenase: HXW73_04035, HXW73_07395, HXW73_08000, HXW73_15865.
